Biosynthesis of secondary metabolites - Thermosipho sp. 1070
KEGG pathway ther01110
Organism: Thermosipho sp. 1070 (Prokaryotes > Bacteria > Thermotogota > Thermosipho)
Derived from the reference map by orthology, which does not show that the pathway is active here.
Class: Pathway map

[Cysteine biosynthesis, serine => cysteine (module M00021, complete in this genome)]
1) L-Serine <=> O-Acetyl-L-serine. L-Serine + Acetyl-CoA <=> O-Acetyl-L-serine + CoA (R00586, EC 2.3.1.30). Catalysed by serine O-acetyltransferase: Y592_07055.
2) O-Acetyl-L-serine + Hydrogen sulfide <=> L-Cysteine. O-Acetyl-L-serine + Hydrogen sulfide <=> L-Cysteine + Acetate (R00897, EC 2.5.1.47). Catalysed by cysteine synthase: Y592_00080, Y592_07060.

[Riboflavin biosynthesis, plants and bacteria, GTP => riboflavin/FMN/FAD (module M00125, partly present)]
1) GTP <=> 2,5-Diamino-6-(5-phospho-D-ribosylamino)pyrimidin-4(3H)-one. GTP + 4 H2O <=> Formate + 2,5-Diamino-6-(5-phospho-D-ribosylamino)pyrimidin-4(3H)-one + 2 Orthophosphate (R00425, EC 3.5.4.25). Catalysed by 3,4-dihydroxy 2-butanone 4-phosphate synthase / GTP cyclohydrolase II: Y592_01365.
2) 2,5-Diamino-6-(5-phospho-D-ribosylamino)pyrimidin-4(3H)-one <=> 5-Amino-6-(5'-phosphoribosylamino)uracil. 2,5-Diamino-6-(5-phospho-D-ribosylamino)pyrimidin-4(3H)-one + H2O <=> 5-Amino-6-(5'-phosphoribosylamino)uracil + Ammonia (R03459, EC 3.5.4.26). Catalysed by diaminohydroxyphosphoribosylaminopyrimidine deaminase / 5-amino-6-(5-phosphoribosylamino)uracil reductase: Y592_01375.
3) 5-Amino-6-(5'-phosphoribosylamino)uracil <=> 5-Amino-6-(5'-phospho-D-ribitylamino)uracil. 5-Amino-6-(5'-phospho-D-ribitylamino)uracil + NADP+ <=> 5-Amino-6-(5'-phosphoribosylamino)uracil + NADPH + H+ (R03458, EC 1.1.1.193). Catalysed by diaminohydroxyphosphoribosylaminopyrimidine deaminase / 5-amino-6-(5-phosphoribosylamino)uracil reductase: Y592_01375.
4) 5-Amino-6-(5'-phospho-D-ribitylamino)uracil <=> 5-Amino-6-(1-D-ribitylamino)uracil. Reaction R07280. No gene is listed for this step.
5) New starting compound: D-Ribulose 5-phosphate <=> L-3,4-Dihydroxybutan-2-one 4-phosphate. D-Ribulose 5-phosphate <=> L-3,4-Dihydroxybutan-2-one 4-phosphate + Formate (R07281, EC 4.1.99.12). Catalysed by 3,4-dihydroxy 2-butanone 4-phosphate synthase / GTP cyclohydrolase II: Y592_01365.
6) 5-Amino-6-(1-D-ribitylamino)uracil + L-3,4-Dihydroxybutan-2-one 4-phosphate <=> 6,7-Dimethyl-8-(D-ribityl)lumazine. 5-Amino-6-(1-D-ribitylamino)uracil + L-3,4-Dihydroxybutan-2-one 4-phosphate <=> 6,7-Dimethyl-8-(D-ribityl)lumazine + 2 H2O + Orthophosphate (R04457, EC 2.5.1.78). Catalysed by 6,7-dimethyl-8-ribityllumazine synthase: ribH (Y592_01360).
7) 6,7-Dimethyl-8-(D-ribityl)lumazine <=> Riboflavin. 2 6,7-Dimethyl-8-(D-ribityl)lumazine <=> Riboflavin + 5-Amino-6-(1-D-ribitylamino)uracil (R00066, EC 2.5.1.9). Catalysed by riboflavin synthase: Y592_01370.
8) Riboflavin <=> FMN. ATP + Riboflavin <=> ADP + FMN (R00549, EC 2.7.1.26). Catalysed by riboflavin kinase / FMN adenylyltransferase: Y592_02970.
9) FMN <=> FAD. ATP + FMN <=> Diphosphate + FAD (R00161, EC 2.7.7.2). Catalysed by riboflavin kinase / FMN adenylyltransferase: Y592_02970.

[Lysine biosynthesis, DAP aminotransferase pathway, aspartate => lysine (module M00527, partly present)]
1) L-Aspartate <=> 4-Phospho-L-aspartate. ATP + L-Aspartate <=> ADP + 4-Phospho-L-aspartate (R00480, EC 2.7.2.4). Catalysed by aspartate kinase: Y592_00955.
2) 4-Phospho-L-aspartate <=> L-Aspartate 4-semialdehyde. L-Aspartate 4-semialdehyde + Orthophosphate + NADP+ <=> 4-Phospho-L-aspartate + NADPH + H+ (R02291, EC 1.2.1.11). Catalysed by aspartate-semialdehyde dehydrogenase: Y592_00930.
3) L-Aspartate 4-semialdehyde <=> (2S,4S)-4-Hydroxy-2,3,4,5-tetrahydrodipicolinate. L-Aspartate 4-semialdehyde + Pyruvate <=> (2S,4S)-4-Hydroxy-2,3,4,5-tetrahydrodipicolinate + H2O (R10147, EC 4.3.3.7). Catalysed by 4-hydroxy-tetrahydrodipicolinate synthase: Y592_00940.
4) (2S,4S)-4-Hydroxy-2,3,4,5-tetrahydrodipicolinate <=> 2,3,4,5-Tetrahydrodipicolinate. 2,3,4,5-Tetrahydrodipicolinate + NAD+ + H2O <=> (2S,4S)-4-Hydroxy-2,3,4,5-tetrahydrodipicolinate + NADH + H+ (R04198, EC 1.17.1.8). Catalysed by 4-hydroxy-tetrahydrodipicolinate reductase: Y592_00945. Alternatively: 2,3,4,5-Tetrahydrodipicolinate + NADP+ + H2O <=> (2S,4S)-4-Hydroxy-2,3,4,5-tetrahydrodipicolinate + NADPH + H+ (R04199, EC 1.17.1.8). Catalysed by 4-hydroxy-tetrahydrodipicolinate reductase: Y592_00945.
5) 2,3,4,5-Tetrahydrodipicolinate <=> LL-2,6-Diaminoheptanedioate. Reaction R07613. No gene is listed for this step.
6) LL-2,6-Diaminoheptanedioate <=> meso-2,6-Diaminoheptanedioate (R02735, EC 5.1.1.7). Catalysed by diaminopimelate epimerase: Y592_00935.
7) meso-2,6-Diaminoheptanedioate <=> L-Lysine. meso-2,6-Diaminoheptanedioate <=> L-Lysine + CO2 (R00451, EC 4.1.1.20). Catalysed by diaminopimelate decarboxylase: Y592_06025.

[C5 isoprenoid biosynthesis, non-mevalonate pathway (module M00096, partly present)]
1) D-Glyceraldehyde 3-phosphate + Pyruvate <=> 1-Deoxy-D-xylulose 5-phosphate. Pyruvate + D-Glyceraldehyde 3-phosphate <=> 1-Deoxy-D-xylulose 5-phosphate + CO2 (R05636, EC 2.2.1.7). Catalysed by 1-deoxy-D-xylulose-5-phosphate synthase: Y592_02390.
2) 1-Deoxy-D-xylulose 5-phosphate <=> 2-C-Methyl-D-erythritol 4-phosphate. 2-C-Methyl-D-erythritol 4-phosphate + NADP+ <=> 1-Deoxy-D-xylulose 5-phosphate + NADPH + H+ (R05688, EC 1.1.1.267). Catalysed by 1-deoxy-D-xylulose-5-phosphate reductoisomerase: Y592_01320.
3) 2-C-Methyl-D-erythritol 4-phosphate <=> 4-(Cytidine 5'-diphospho)-2-C-methyl-D-erythritol. Reaction R05633. No gene is listed for this step.
4) 4-(Cytidine 5'-diphospho)-2-C-methyl-D-erythritol <=> 2-Phospho-4-(cytidine 5'-diphospho)-2-C-methyl-D-erythritol. 4-(Cytidine 5'-diphospho)-2-C-methyl-D-erythritol + ATP <=> 2-Phospho-4-(cytidine 5'-diphospho)-2-C-methyl-D-erythritol + ADP (R05634, EC 2.7.1.148). Catalysed by 4-diphosphocytidyl-2-C-methyl-D-erythritol kinase: Y592_02710.
5) 2-Phospho-4-(cytidine 5'-diphospho)-2-C-methyl-D-erythritol <=> 2-C-Methyl-D-erythritol 2,4-cyclodiphosphate. 2-Phospho-4-(cytidine 5'-diphospho)-2-C-methyl-D-erythritol <=> 2-C-Methyl-D-erythritol 2,4-cyclodiphosphate + CMP (R05637, EC 4.6.1.12). Catalysed by 2-C-methyl-D-erythritol 2,4-cyclodiphosphate synthase: Y592_02325.
6) 2-C-Methyl-D-erythritol 2,4-cyclodiphosphate <=> 1-Hydroxy-2-methyl-2-butenyl 4-diphosphate. 2-C-Methyl-D-erythritol 2,4-cyclodiphosphate + 2 Reduced ferredoxin <=> 1-Hydroxy-2-methyl-2-butenyl 4-diphosphate + H2O + 2 Oxidized ferredoxin (R08689, EC 1.17.7.1). Catalysed by (E)-4-hydroxy-3-methylbut-2-enyl-diphosphate synthase: Y592_02445. Alternatively: 1-Hydroxy-2-methyl-2-butenyl 4-diphosphate + H2O + Oxidized flavodoxin <=> 2-C-Methyl-D-erythritol 2,4-cyclodiphosphate + Reduced flavodoxin (R10859, EC 1.17.7.3). Catalysed by (E)-4-hydroxy-3-methylbut-2-enyl-diphosphate synthase: Y592_02445.
7) 1-Hydroxy-2-methyl-2-butenyl 4-diphosphate <=> Isopentenyl diphosphate. Reaction R05884. No gene is listed for this step.
8) Isopentenyl diphosphate <=> Dimethylallyl diphosphate. Reaction R01123. No gene is listed for this step.

[Pantothenate biosynthesis, valine/L-aspartate => pantothenate (module M00119, partly present)]
1) L-Valine <=> 3-Methyl-2-oxobutanoic acid. L-Valine + 2-Oxoglutarate <=> 3-Methyl-2-oxobutanoic acid + L-Glutamate (R01214, EC 2.6.1.42). Catalysed by branched-chain amino acid aminotransferase: Y592_04000.
2) 3-Methyl-2-oxobutanoic acid <=> 2-Dehydropantoate. 5,10-Methylenetetrahydrofolate + 3-Methyl-2-oxobutanoic acid + H2O <=> Tetrahydrofolate + 2-Dehydropantoate (R01226, EC 2.1.2.11). Catalysed by 3-methyl-2-oxobutanoate hydroxymethyltransferase: Y592_07390.
3) 2-Dehydropantoate <=> (R)-Pantoate. Reaction R02472. No gene is listed for this step.
4) New starting compound: L-Aspartate <=> beta-Alanine. L-Aspartate <=> beta-Alanine + CO2 (R00489, EC 4.1.1.11). Catalysed by aspartate 1-decarboxylase: Y592_02550.
5) (R)-Pantoate + beta-Alanine <=> Pantothenate. ATP + (R)-Pantoate + beta-Alanine <=> AMP + Diphosphate + Pantothenate (R02473, EC 6.3.2.1). Catalysed by pantoate--beta-alanine ligase: Y592_08860.

[Trehalose biosynthesis, D-glucose-1P => trehalose (module M00565, partly present)]
1) D-Glucose 1-phosphate <=> ADP-glucose. ATP + D-Glucose 1-phosphate <=> Diphosphate + ADP-glucose (R00948, EC 2.7.7.27). Catalysed by glucose-1-phosphate adenylyltransferase: Y592_02335, Y592_02340.
2) ADP-glucose <=> Amylose. ADP-glucose + Amylose <=> ADP + Amylose (R02421, EC 2.4.1.21). Catalysed by starch synthase: Y592_01575.
3) Amylose <=> Starch (R02110, EC 2.4.1.18). Catalysed by 1,4-alpha-glucan branching enzyme: Y592_02805.
4) Starch <=> Maltodextrin. Starch + n H2O <=> (n+1) Maltodextrin (R11261, EC 3.2.1.68). Catalysed by isoamylase: Y592_06280.
5) Maltodextrin <=> 1-alpha-D-[(1->4)-alpha-D-Glucosyl](n-1)-alpha-D-glucopyranoside. Reaction R01824. No gene is listed for this step.
6) 1-alpha-D-[(1->4)-alpha-D-Glucosyl](n-1)-alpha-D-glucopyranoside <=> alpha,alpha-Trehalose. Reaction R11256. No gene is listed for this step.

[C10-C20 isoprenoid biosynthesis, bacteria (module M00364, partly present)]
1) Dimethylallyl diphosphate + Isopentenyl diphosphate <=> Geranyl diphosphate. Dimethylallyl diphosphate + Isopentenyl diphosphate <=> Diphosphate + Geranyl diphosphate (R01658, EC 2.5.1.1). Catalysed by geranylgeranyl diphosphate synthase, type I: Y592_07645.
2) Geranyl diphosphate + Isopentenyl diphosphate <=> trans,trans-Farnesyl diphosphate. Geranyl diphosphate + Isopentenyl diphosphate <=> Diphosphate + trans,trans-Farnesyl diphosphate (R02003, EC 2.5.1.10). Catalysed by geranylgeranyl diphosphate synthase, type I: Y592_07645.
3) trans,trans-Farnesyl diphosphate + Isopentenyl diphosphate <=> Geranylgeranyl diphosphate. trans,trans-Farnesyl diphosphate + Isopentenyl diphosphate <=> Diphosphate + Geranylgeranyl diphosphate (R02061, EC 2.5.1.29). Catalysed by geranylgeranyl diphosphate synthase, type I: Y592_07645.

[Further reactions]
- Acetyl-CoA <=> Acetoacetyl-CoA. 2 Acetyl-CoA <=> CoA + Acetoacetyl-CoA (R00238, EC 2.3.1.9). Catalysed by acetyl-CoA C-acetyltransferase: Y592_06575.
- (S)-3-Methyl-2-oxopentanoic acid <=> L-Isoleucine. L-Isoleucine + 2-Oxoglutarate <=> (S)-3-Methyl-2-oxopentanoic acid + L-Glutamate (R02199, EC 2.6.1.42). Catalysed by branched-chain amino acid aminotransferase: Y592_04000.
- 3-(Imidazol-4-yl)-2-oxopropyl phosphate <=> L-Histidinol phosphate. L-Histidinol phosphate + 2-Oxoglutarate <=> 3-(Imidazol-4-yl)-2-oxopropyl phosphate + L-Glutamate (R03243, EC 2.6.1.9). Catalysed by histidinol-phosphate aminotransferase: Y592_05155.
- L-Histidinol phosphate <=> L-Histidinol. L-Histidinol phosphate + H2O <=> L-Histidinol + Orthophosphate (R03013, EC 3.1.3.15). Catalysed by histidinol-phosphatase (PHP family): Y592_04575.
- Glyoxylate + L-Glutamate <=> 2-Oxoglutarate + Glycine. Glycine + 2-Oxoglutarate <=> Glyoxylate + L-Glutamate (R00372, EC 2.6.1.-). Catalysed by 2-aminoadipate transaminase: Y592_01725.
- Glycine <=> L-Serine. 5,10-Methylenetetrahydrofolate + Glycine + H2O <=> Tetrahydrofolate + L-Serine (R00945, EC 2.1.2.1). Catalysed by glycine hydroxymethyltransferase: glyA (Y592_04935).
- Hydroxypyruvate <=> D-Glycerate. D-Glycerate + NAD+ <=> Hydroxypyruvate + NADH + H+ (R01388, EC 1.1.1.26, 1.1.1.81). Catalysed by glyoxylate reductase: Y592_05290; hydroxypyruvate reductase: Y592_01735.
- Hydroxypyruvate <=> D-Glycerate. D-Glycerate + NADP+ <=> Hydroxypyruvate + NADPH + H+ (R01392, EC 1.1.1.81). Catalysed by hydroxypyruvate reductase: Y592_01735.
- Glycine <=> Ammonia. Glycine + Tetrahydrofolate + NAD+ <=> 5,10-Methylenetetrahydrofolate + Ammonia + CO2 + NADH + H+ (R01221, EC 1.4.1.27). Catalysed by glycine cleavage system P protein (glycine dehydrogenase) subunit 1: Y592_00985; glycine cleavage system P protein (glycine dehydrogenase) subunit 2: Y592_00990; dihydrolipoyl dehydrogenase: Y592_04380; glycine cleavage system T protein (aminomethyltransferase): Y592_00980; glycine cleavage system H protein: Y592_00125.
- D-Fructose 6-phosphate <=> D-Mannose 6-phosphate. D-Mannose 6-phosphate <=> D-Fructose 6-phosphate (R00772, EC 5.3.1.8). Catalysed by mannose-6-phosphate isomerase: Y592_08285.
- D-Mannose 6-phosphate <=> D-Mannose 1-phosphate (R01818, EC 5.4.2.8). Catalysed by phosphomannomutase: Y592_06415.
- D-Mannose 1-phosphate <=> GDP-mannose. GTP + D-Mannose 1-phosphate <=> Diphosphate + GDP-mannose (R00885, EC 2.7.7.13). Catalysed by mannose-1-phosphate guanylyltransferase: Y592_03920.
- Anthraniloyl-CoA <=> 2-Methylquinolin-4-ol. Anthraniloyl-CoA + 2 Malonyl-CoA <=> 2-Methylquinolin-4-ol + 3 CO2 + 3 CoA (R12049, EC 2.3.1.-). Catalysed by acyl carrier protein: Y592_02670, Y592_08295.
- Indoleglycerol phosphate <=> Indole. Indoleglycerol phosphate <=> Indole + D-Glyceraldehyde 3-phosphate (R02340, EC 4.2.1.20). Catalysed by tryptophan synthase beta chain: Y592_04675.
- L-Methionine <=> S-Adenosyl-L-methionine. Orthophosphate + Diphosphate + S-Adenosyl-L-methionine <=> ATP + L-Methionine + H2O (R00177, EC 2.5.1.6). Catalysed by S-adenosylmethionine synthetase: Y592_00225.
- Shikimate <=> Shikimate 3-phosphate. ATP + Shikimate <=> ADP + Shikimate 3-phosphate (R02412, EC 2.7.1.71). Catalysed by shikimate kinase: Y592_02935.
- Ammonia <=> L-Glutamine. ATP + L-Glutamate + Ammonia <=> ADP + Orthophosphate + L-Glutamine (R00253, EC 6.3.1.2). Catalysed by glutamine synthetase: Y592_05780, Y592_08980.
- Carbamoyl phosphate <=> L-Citrulline. Carbamoyl phosphate + L-Ornithine <=> Orthophosphate + L-Citrulline (R01398, EC 2.1.3.3). Catalysed by ornithine carbamoyltransferase: Y592_00500.
- Indoleglycerol phosphate <=> L-Tryptophan. L-Serine + Indoleglycerol phosphate <=> L-Tryptophan + D-Glyceraldehyde 3-phosphate + H2O (R02722, EC 4.2.1.20). Catalysed by tryptophan synthase beta chain: Y592_04675.
- O-Phospho-L-homoserine <=> L-Threonine. O-Phospho-L-homoserine + H2O <=> L-Threonine + Orthophosphate (R01466, EC 4.2.3.1). Catalysed by threonine synthase: Y592_07475.
- D-Glucose 1-phosphate <=> dTDP-glucose. dTTP + D-Glucose 1-phosphate <=> Diphosphate + dTDP-glucose (R02328, EC 2.7.7.24). Catalysed by glucose-1-phosphate thymidylyltransferase: Y592_04765.
- Phenylpyruvate <=> L-Phenylalanine. L-Phenylalanine + 2-Oxoglutarate <=> Phenylpyruvate + L-Glutamate (R00694, EC 2.6.1.1, 2.6.1.9). Catalysed by aspartate aminotransferase: Y592_03290, Y592_07115; histidinol-phosphate aminotransferase: Y592_05155.
- L-Ornithine <=> D-Ornithine (R00672, EC 5.1.1.12). Catalysed by ornithine racemase: Y592_01460.
- trans,trans-Farnesyl diphosphate <=> di-trans,poly-cis-Undecaprenyl diphosphate. trans,trans-Farnesyl diphosphate + 8 Isopentenyl diphosphate <=> di-trans,poly-cis-Undecaprenyl diphosphate + 8 Diphosphate (R06447, EC 2.5.1.31). Catalysed by undecaprenyl diphosphate synthase: Y592_07245.
- S-Farnesyl protein <=> Protein C-terminal S-farnesyl-L-cysteine. S-Farnesyl protein + H2O <=> Protein C-terminal S-farnesyl-L-cysteine + Peptide (R09845, EC 3.4.24.84). Catalysed by STE24 endopeptidase: Y592_04345.
- Acyl-carrier protein + Malonyl-CoA <=> Malonyl-[acyl-carrier protein]. Malonyl-CoA + Acyl-carrier protein <=> CoA + Malonyl-[acyl-carrier protein] (R01626, EC 2.3.1.39). Catalysed by [acyl-carrier-protein] S-malonyltransferase: Y592_08430.
- cis-beta-D-Glucosyl-2-hydroxycinnamate <=> cis-2-Hydroxycinnamate. cis-beta-D-Glucosyl-2-hydroxycinnamate + H2O <=> cis-2-Hydroxycinnamate + D-Glucose (R04998, EC 3.2.1.21). Catalysed by beta-glucosidase: Y592_08995.
- Malonyl-CoA <=> Dodecanoyl-[acyl-carrier protein]. Malonyl-CoA + Acetyl-CoA <=> Dodecanoyl-[acyl-carrier protein] (R11671). Catalysed by 3-oxoacyl-[acyl-carrier protein] reductase: Y592_00735; [acyl-carrier-protein] S-malonyltransferase: Y592_08430.
- L-Aspartate <=> Oxaloacetate. L-Aspartate + 2-Oxoglutarate <=> Oxaloacetate + L-Glutamate (R00355, EC 2.6.1.1). Catalysed by aspartate aminotransferase: Y592_03290, Y592_07115.
- Oxaloacetate <=> Phosphoenolpyruvate. ATP + Oxaloacetate <=> ADP + Phosphoenolpyruvate + CO2 (R00341, EC 4.1.1.49). Catalysed by phosphoenolpyruvate carboxykinase (ATP): Y592_07090.
- Pyruvate <=> Phosphoenolpyruvate. ATP + Pyruvate <=> ADP + Phosphoenolpyruvate (R00200, EC 2.7.1.40). Catalysed by pyruvate kinase: Y592_05540.
- Pyruvate <=> Acetyl-CoA. Pyruvate + CoA + NAD+ <=> Acetyl-CoA + CO2 + NADH + H+ (R00209, EC 1.2.1.104). Catalysed by dihydrolipoyl dehydrogenase: Y592_04380.
- Pyruvate <=> Acetyl-CoA. 2 Reduced ferredoxin + Acetyl-CoA + CO2 + 2 H+ <=> 2 Oxidized ferredoxin + Pyruvate + CoA (R01196, EC 1.2.7.1, 1.2.7.11). Catalysed by pyruvate ferredoxin oxidoreductase alpha subunit: porA (Y592_02820); pyruvate ferredoxin oxidoreductase beta subunit: Y592_02825; pyruvate ferredoxin oxidoreductase delta subunit: Y592_02815; pyruvate ferredoxin oxidoreductase gamma subunit: Y592_02810; 2-oxoglutarate/2-oxoacid ferredoxin oxidoreductase subunit alpha: Y592_01025, Y592_01695; 2-oxoglutarate/2-oxoacid ferredoxin oxidoreductase subunit beta: Y592_00280, Y592_01690.
- L-Tyrosine <=> 3-(4-Hydroxyphenyl)pyruvate. L-Tyrosine + 2-Oxoglutarate <=> 3-(4-Hydroxyphenyl)pyruvate + L-Glutamate (R00734, EC 2.6.1.1, 2.6.1.9). Catalysed by aspartate aminotransferase: Y592_03290, Y592_07115; histidinol-phosphate aminotransferase: Y592_05155.
- Dimethylallyl diphosphate <=> tRNA containing 6-isopentenyladenosine. Dimethylallyl diphosphate + tRNA adenine <=> Diphosphate + tRNA containing 6-isopentenyladenosine (R01122, EC 2.5.1.75). Catalysed by tRNA dimethylallyltransferase: Y592_07830.
- 2-Oxoglutarate <=> Succinyl-CoA. 2 Reduced ferredoxin + Succinyl-CoA + CO2 + 2 H+ <=> 2 Oxidized ferredoxin + 2-Oxoglutarate + CoA (R01197, EC 1.2.7.11, 1.2.7.3). Catalysed by 2-oxoglutarate/2-oxoacid ferredoxin oxidoreductase subunit alpha: Y592_01025, Y592_01695; 2-oxoglutarate/2-oxoacid ferredoxin oxidoreductase subunit beta: Y592_00280, Y592_01690; 2-oxoglutarate ferredoxin oxidoreductase subunit delta: Y592_01030, Y592_01700; 2-oxoglutarate ferredoxin oxidoreductase subunit gamma: Y592_00285, Y592_01685.
- 2-Oxoglutarate <=> Succinyl-CoA. 2-Oxoglutarate + CoA + NAD+ <=> Succinyl-CoA + CO2 + NADH + H+ (R08549, EC 1.2.1.105). Catalysed by dihydrolipoyl dehydrogenase: Y592_04380.
- L-Glutamate <=> 2-Oxoglutarate. 2 L-Glutamate + NADP+ <=> L-Glutamine + 2-Oxoglutarate + NADPH + H+ (R00114, EC 1.4.1.13). Catalysed by glutamate synthase (NADPH) small chain: Y592_06590, Y592_06990.
- 3-Phospho-D-glycerate <=> 3-Phospho-D-glyceroyl phosphate. ATP + 3-Phospho-D-glycerate <=> ADP + 3-Phospho-D-glyceroyl phosphate (R01512, EC 2.7.2.3). Catalysed by phosphoglycerate kinase: Y592_07170.
- L-Serine <=> Pyruvate. L-Serine <=> Pyruvate + Ammonia (R00220, EC 4.3.1.17). Catalysed by L-serine dehydratase: Y592_02790, Y592_02795.
- L-Cystathionine <=> L-Homocysteine. L-Cystathionine + H2O <=> L-Homocysteine + Ammonia + Pyruvate (R01286, EC 4.4.1.13). Catalysed by cysteine-S-conjugate beta-lyase: Y592_07145.
- L-Homocysteine <=> L-Methionine. 5-Methyltetrahydrofolate + L-Homocysteine <=> Tetrahydrofolate + L-Methionine (R00946, EC 2.1.1.13). Catalysed by 5-methyltetrahydrofolate--homocysteine methyltransferase: Y592_04830.
- 2-Oxo-5-methylthiopentanoic acid <=> Homomethionine. 2-Oxo-5-methylthiopentanoic acid + L-Amino acid <=> Homomethionine + 2-Oxo acid (R08622, EC 2.6.1.-). Catalysed by branched-chain amino acid aminotransferase: Y592_04000.
- D-Glycerate <=> 2-Phospho-D-glycerate. D-Glycerate + ATP <=> 2-Phospho-D-glycerate + ADP (R08572, EC 2.7.1.165). Catalysed by glycerate 2-kinase: Y592_01600.
- 2-Phospho-D-glycerate <=> Phosphoenolpyruvate. 2-Phospho-D-glycerate <=> Phosphoenolpyruvate + H2O (R00658, EC 4.2.1.11). Catalysed by enolase 1/2/3: eno (Y592_02010).
- 2-Phospho-D-glycerate <=> 3-Phospho-D-glycerate (R01518, EC 5.4.2.12). Catalysed by 2,3-bisphosphoglycerate-independent phosphoglycerate mutase: Y592_07880.
- Ammonia <=> Carbamoyl phosphate. ATP + Ammonia + HCO3- <=> ADP + Carbamoyl phosphate + H2O (R00150, EC 2.7.2.2). Catalysed by carbamate kinase: Y592_01180.
- Ammonia <=> L-Glutamine. L-Glutamine + H2O <=> L-Glutamate + Ammonia (R00256, EC 3.5.1.2). Catalysed by phosphoribosylformylglycinamidine synthase subunit PurQ / glutaminase: Y592_07080.
- ATP + Glycerol <=> ADP + sn-Glycerol 3-phosphate (R00847, EC 2.7.1.30). Catalysed by glycerol kinase: glpK (Y592_03690).
- Phosphatidate <=> CDP-diacylglycerol. CTP + Phosphatidate <=> Diphosphate + CDP-diacylglycerol (R01799, EC 2.7.7.41). Catalysed by phosphatidate cytidylyltransferase: Y592_07250.
- Phosphatidate <=> 1-Acyl-sn-glycerol 3-phosphate. Phosphatidate + CoA <=> 1-Acyl-sn-glycerol 3-phosphate + Acyl-CoA (R02241, EC 2.3.1.51). Catalysed by 1-acyl-sn-glycerol-3-phosphate acyltransferase: Y592_01845.
- ADP <=> ATP. ATP + NDP <=> ADP + Nucleoside triphosphate (R00331, EC 2.7.4.6). Catalysed by nucleoside-diphosphate kinase: Y592_03315.
- L-Ornithine <=> Putrescine. L-Ornithine <=> Putrescine + CO2 (R00670, EC 4.1.1.17). Catalysed by ornithine decarboxylase: Y592_07520.
- S-Adenosylmethioninamine + Putrescine <=> Spermidine. S-Adenosylmethioninamine + Putrescine <=> 5'-Methylthioadenosine + Spermidine (R01920, EC 2.5.1.16). Catalysed by spermidine synthase: Y592_06400.
- sn-Glycerol 3-phosphate <=> Glycerone phosphate. sn-Glycerol 3-phosphate + NAD+ <=> Glycerone phosphate + NADH + H+ (R00842, EC 1.1.1.94). Catalysed by glycerol-3-phosphate dehydrogenase (NAD(P)+): gpsA (Y592_00380).
- sn-Glycerol 3-phosphate <=> Glycerone phosphate. sn-Glycerol 3-phosphate + NADP+ <=> Glycerone phosphate + NADPH + H+ (R00844, EC 1.1.1.94). Catalysed by glycerol-3-phosphate dehydrogenase (NAD(P)+): gpsA.
- sn-Glycerol 3-phosphate <=> Glycerone phosphate. sn-Glycerol 3-phosphate + FAD <=> Glycerone phosphate + FADH2 (R00848, EC 1.1.5.3). Catalysed by glycerol-3-phosphate dehydrogenase: Y592_03705.
- sn-Glycerol 3-phosphate <=> 1-Acyl-sn-glycerol 3-phosphate. Acyl phosphate + sn-Glycerol 3-phosphate <=> 1-Acyl-sn-glycerol 3-phosphate + Orthophosphate (R12241, EC 2.3.1.275). Catalysed by acyl phosphate:glycerol-3-phosphate acyltransferase: Y592_05060.
- D-Ribulose 5-phosphate <=> D-Xylulose 5-phosphate (R01529, EC 5.1.3.1). Catalysed by ribulose-phosphate 3-epimerase: Y592_08235.
- D-Fructose 6-phosphate <=> D-Fructose 1,6-bisphosphate. ATP + D-Fructose 6-phosphate <=> ADP + D-Fructose 1,6-bisphosphate (R00756, EC 2.7.1.11). Catalysed by 6-phosphofructokinase 1: Y592_08785; 6-phosphofructokinase 2: Y592_00730; ATP-dependent phosphofructokinase / diphosphate-dependent phosphofructokinase: Y592_01055, Y592_05095.
- D-Fructose 1,6-bisphosphate <=> Glycerone phosphate + D-Glyceraldehyde 3-phosphate (R01068, EC 4.1.2.13). Catalysed by fructose-bisphosphate aldolase, class II: Y592_07205.
- D-Glyceraldehyde 3-phosphate <=> Glycerone phosphate (R01015, EC 5.3.1.1). Catalysed by triosephosphate isomerase (TIM): Y592_07170.
- D-Glyceraldehyde 3-phosphate <=> 3-Phospho-D-glyceroyl phosphate. D-Glyceraldehyde 3-phosphate + Orthophosphate + NAD+ <=> 3-Phospho-D-glyceroyl phosphate + NADH + H+ (R01061, EC 1.2.1.12). Catalysed by glyceraldehyde 3-phosphate dehydrogenase (phosphorylating): gapA (Y592_07175).
- D-Glyceraldehyde 3-phosphate + D-Fructose 6-phosphate <=> D-Erythrose 4-phosphate + D-Xylulose 5-phosphate. D-Fructose 6-phosphate + D-Glyceraldehyde 3-phosphate <=> D-Erythrose 4-phosphate + D-Xylulose 5-phosphate (R01067, EC 2.2.1.1). Catalysed by transketolase: Y592_00210.
- D-Glyceraldehyde 3-phosphate + Sedoheptulose 7-phosphate <=> D-Xylulose 5-phosphate + D-Ribose 5-phosphate. Sedoheptulose 7-phosphate + D-Glyceraldehyde 3-phosphate <=> D-Ribose 5-phosphate + D-Xylulose 5-phosphate (R01641, EC 2.2.1.1). Catalysed by transketolase: Y592_00210.
- D-Ribose 5-phosphate <=> 5-Phospho-alpha-D-ribose 1-diphosphate. ATP + D-Ribose 5-phosphate <=> AMP + 5-Phospho-alpha-D-ribose 1-diphosphate (R01049, EC 2.7.6.1). Catalysed by ribose-phosphate pyrophosphokinase: Y592_01965.
- D-Ribose 5-phosphate <=> D-Ribulose 5-phosphate (R01056, EC 5.3.1.6). Catalysed by ribose 5-phosphate isomerase B: Y592_06795.
- D-Glyceraldehyde 3-phosphate + Sedoheptulose 7-phosphate <=> D-Erythrose 4-phosphate + D-Fructose 6-phosphate. Sedoheptulose 7-phosphate + D-Glyceraldehyde 3-phosphate <=> D-Erythrose 4-phosphate + D-Fructose 6-phosphate (R08575, EC 2.2.1.2). Catalysed by transaldolase: Y592_08900.
- D-Fructose 6-phosphate <=> D-Fructose 1,6-bisphosphate. D-Fructose 1,6-bisphosphate + H2O <=> D-Fructose 6-phosphate + Orthophosphate (R00762, EC 3.1.3.11). Catalysed by fructose-1,6-bisphosphatase II: glpX (Y592_05170).
- D-Fructose 6-phosphate <=> D-Fructose 1,6-bisphosphate. Diphosphate + D-Fructose 6-phosphate <=> Orthophosphate + D-Fructose 1,6-bisphosphate (R00764, EC 2.7.1.90). Catalysed by ATP-dependent phosphofructokinase / diphosphate-dependent phosphofructokinase: Y592_01055, Y592_05095.
- L-2-Aminoadipate <=> 2-Oxoadipate. L-2-Aminoadipate + 2-Oxoglutarate <=> 2-Oxoadipate + L-Glutamate (R01939, EC 2.6.1.39). Catalysed by 2-aminoadipate transaminase: Y592_01725.
- 2-Oxoadipate <=> Glutaryl-CoA. 2-Oxoadipate + CoA + NAD+ <=> Glutaryl-CoA + CO2 + NADH + H+ (R01933, EC 1.2.1.-). Catalysed by dihydrolipoyl dehydrogenase: Y592_04380.
- Indole <=> L-Tryptophan. L-Serine + Indole <=> L-Tryptophan + H2O (R00674, EC 4.2.1.20). Catalysed by tryptophan synthase beta chain: Y592_04675.
- S-Adenosyl-L-methionine <=> S-Adenosylmethioninamine. S-Adenosyl-L-methionine + H+ <=> S-Adenosylmethioninamine + CO2 (R00178, EC 4.1.1.50). Catalysed by S-adenosylmethionine decarboxylase: Y592_06405.
- 2,3,4,5-Tetrahydrodipicolinate <=> N-Acetyl-L-2-amino-6-oxopimelate. 2,3,4,5-Tetrahydrodipicolinate + Acetyl-CoA + H2O <=> N-Acetyl-L-2-amino-6-oxopimelate + CoA (R04364, EC 2.3.1.89). Catalysed by tetrahydrodipicolinate N-acetyltransferase: Y592_00950.
- D-Glucose 1-phosphate <=> alpha-D-Glucose 6-phosphate (R00959, EC 5.4.2.2). Catalysed by phosphoglucomutase: Y592_04710.
- alpha-D-Glucose 6-phosphate <=> beta-D-Glucose 6-phosphate (R02739, EC 5.3.1.9). Catalysed by glucose-6-phosphate isomerase: Y592_00775.
- alpha-D-Glucose 6-phosphate <=> beta-D-Fructose 6-phosphate (R02740, EC 5.3.1.9). Catalysed by glucose-6-phosphate isomerase: Y592_00775.
- alpha-D-Glucose 6-phosphate <=> D-Fructose 6-phosphate (R13199, EC 5.3.1.9). Catalysed by glucose-6-phosphate isomerase: Y592_00775.
- D-Glucose 1-phosphate <=> D-Glucose 6-phosphate (R08639, EC 5.4.2.2). Catalysed by phosphoglucomutase: Y592_04710.
- D-Glucose 6-phosphate <=> D-Glucose. ATP + D-Glucose <=> ADP + D-Glucose 6-phosphate (R00299, EC 2.7.1.2). Catalysed by glucokinase: Y592_06605.
- D-Glucose 6-phosphate <=> D-Fructose 6-phosphate (R00771, EC 5.3.1.9). Catalysed by glucose-6-phosphate isomerase: Y592_00775.
- 1D-myo-Inositol 3-phosphate <=> myo-Inositol. 1D-myo-Inositol 3-phosphate + H2O <=> myo-Inositol + Orthophosphate (R01187, EC 3.1.3.25). Catalysed by myo-inositol-1(or 4)-monophosphatase: Y592_06755.
- Starch <=> D-Glucose 1-phosphate. Starch + Orthophosphate <=> Amylose + D-Glucose 1-phosphate (R02111, EC 2.4.1.1). Catalysed by glycogen phosphorylase: Y592_00420; pullulanase: Y592_03070.
- Starch <=> Maltose + Dextrin. Starch <=> Dextrin + Maltose (R02112, EC 3.2.1.1, 3.2.1.133). Catalysed by alpha-amylase: Y592_04650, Y592_04815; cyclomaltodextrinase / maltogenic alpha-amylase / neopullulanase: Y592_08475.
- Maltodextrin <=> Maltose. Maltodextrin + H2O <=> Maltose (R11262, EC 3.2.1.1, 3.2.1.133). Catalysed by alpha-amylase: Y592_04650, Y592_04815; cyclomaltodextrinase / maltogenic alpha-amylase / neopullulanase: Y592_08475.
- Succinate <=> Succinyl-CoA. ATP + Succinate + CoA <=> ADP + Orthophosphate + Succinyl-CoA (R00405, EC 6.2.1.5). Catalysed by succinyl-CoA synthetase alpha subunit: Y592_00915; succinyl-CoA synthetase beta subunit: Y592_00910.
- L-Threonine <=> Glycine. L-Threonine <=> Glycine + Acetaldehyde (R00751, EC 4.1.2.48). Catalysed by threonine aldolase: Y592_01275.
- Aminofructose 6-phosphate <=> Iminoerythrose 4-phosphate. Aminofructose 6-phosphate + D-Ribose 5-phosphate <=> Iminoerythrose 4-phosphate + Sedoheptulose 7-phosphate (R06590, EC 2.2.1.1). Catalysed by transketolase: Y592_00210.
- AMP <=> ADP. ATP + AMP <=> 2 ADP (R00127, EC 2.7.4.3). Catalysed by adenylate kinase: Y592_05700.
- IMP <=> 1-(5'-Phosphoribosyl)-5-formamido-4-imidazolecarboxamide. IMP + H2O <=> 1-(5'-Phosphoribosyl)-5-formamido-4-imidazolecarboxamide (R01127, EC 3.5.4.10). Catalysed by phosphoribosylaminoimidazolecarboxamide formyltransferase / IMP cyclohydrolase: Y592_03345.
- IMP <=> Xanthosine 5'-phosphate. IMP + NAD+ + H2O <=> Xanthosine 5'-phosphate + NADH + H+ (R01130, EC 1.1.1.205). Catalysed by IMP dehydrogenase: Y592_08485.
- Xanthosine 5'-phosphate <=> Xanthine. Xanthosine 5'-phosphate + Diphosphate <=> Xanthine + 5-Phospho-alpha-D-ribose 1-diphosphate (R02142, EC 2.4.2.8). Catalysed by hypoxanthine phosphoribosyltransferase: Y592_08410.
- Xanthosine 5'-phosphate <=> Xanthosine. Xanthosine 5'-phosphate + H2O <=> Xanthosine + Orthophosphate (R02719, EC 3.1.3.5). Catalysed by 5'/3'-nucleotidase: Y592_04430; 5'-nucleotidase / UDP-sugar diphosphatase: Y592_01815.
- Xanthosine <=> Xanthine. Xanthosine + Orthophosphate <=> Xanthine + alpha-D-Ribose 1-phosphate (R02297, EC 2.4.2.1). Catalysed by purine-nucleoside phosphorylase: Y592_04510, Y592_08240.
- L-Asparagine <=> L-Aspartate. L-Asparagine + H2O <=> L-Aspartate + Ammonia (R00485, EC 3.5.1.1). Catalysed by L-asparaginase: Y592_05245.
- 5-Phosphoribosylamine <=> 5-Phospho-alpha-D-ribose 1-diphosphate. 5-Phosphoribosylamine + Diphosphate + L-Glutamate <=> L-Glutamine + 5-Phospho-alpha-D-ribose 1-diphosphate + H2O (R01072, EC 2.4.2.14). Catalysed by amidophosphoribosyltransferase: Y592_03355.
- L-Leucine <=> 4-Methyl-2-oxopentanoate. L-Leucine + 2-Oxoglutarate <=> 4-Methyl-2-oxopentanoate + L-Glutamate (R01090, EC 2.6.1.42). Catalysed by branched-chain amino acid aminotransferase: Y592_04000.
- beta-D-Glucose <=> beta-D-Glucose 6-phosphate. ATP + beta-D-Glucose <=> ADP + beta-D-Glucose 6-phosphate (R01600, EC 2.7.1.2). Catalysed by glucokinase: Y592_06605.
- alpha-D-Glucose <=> alpha-D-Glucose 6-phosphate. ATP + alpha-D-Glucose <=> ADP + alpha-D-Glucose 6-phosphate (R01786, EC 2.7.1.2). Catalysed by glucokinase: Y592_06605.
- N-Acetylornithine <=> N-Acetyl-L-glutamate 5-semialdehyde. N-Acetylornithine + 2-Oxoglutarate <=> N-Acetyl-L-glutamate 5-semialdehyde + L-Glutamate (R02283, EC 2.6.1.11). Catalysed by acetylornithine/N-succinyldiaminopimelate aminotransferase: Y592_00960.
- Prunasin <=> Mandelonitrile. Prunasin + H2O <=> Mandelonitrile + D-Glucose (R02558, EC 3.2.1.21). Catalysed by beta-glucosidase: Y592_08995.
- N6-Acetyl-LL-2,6-diaminoheptanedioate <=> LL-2,6-Diaminoheptanedioate. N6-Acetyl-LL-2,6-diaminoheptanedioate + H2O <=> Acetate + LL-2,6-Diaminoheptanedioate (R02733, EC 3.5.1.47). Catalysed by N-acetyldiaminopimelate deacetylase: Y592_06030.
- Prunasin <=> Amygdalin. Prunasin + D-Glucose <=> Amygdalin + H2O (R02985, EC 3.2.1.21). Catalysed by beta-glucosidase: Y592_08995.
- 5-Phosphoribosylamine <=> 5'-Phosphoribosylglycinamide. ATP + 5-Phosphoribosylamine + Glycine <=> ADP + Orthophosphate + 5'-Phosphoribosylglycinamide (R04144, EC 6.3.4.13). Catalysed by phosphoribosylamine---glycine ligase: Y592_03340.
- 5'-Phosphoribosylglycinamide <=> 5'-Phosphoribosyl-N-formylglycinamide. 10-Formyltetrahydrofolate + 5'-Phosphoribosylglycinamide <=> Tetrahydrofolate + 5'-Phosphoribosyl-N-formylglycinamide (R04325, EC 2.1.2.2). Catalysed by phosphoribosylglycinamide formyltransferase 1: Y592_03350.
- 5'-Phosphoribosyl-N-formylglycinamide <=> 2-(Formamido)-N1-(5'-phosphoribosyl)acetamidine. ATP + 5'-Phosphoribosyl-N-formylglycinamide + L-Glutamine + H2O <=> ADP + Orthophosphate + 2-(Formamido)-N1-(5'-phosphoribosyl)acetamidine + L-Glutamate (R04463, EC 6.3.5.3). Catalysed by phosphoribosylformylglycinamidine synthase subunit PurS: Y592_07075; phosphoribosylformylglycinamidine synthase subunit PurQ / glutaminase: Y592_07080; phosphoribosylformylglycinamidine synthase subunit PurL: Y592_07085.
- 2-(Formamido)-N1-(5'-phosphoribosyl)acetamidine <=> Aminoimidazole ribotide. ATP + 2-(Formamido)-N1-(5'-phosphoribosyl)acetamidine <=> ADP + Orthophosphate + Aminoimidazole ribotide (R04208, EC 6.3.3.1). Catalysed by phosphoribosylformylglycinamidine cyclo-ligase: Y592_03335.
- 5-Carboxyamino-1-(5-phospho-D-ribosyl)imidazole <=> 1-(5-Phospho-D-ribosyl)-5-amino-4-imidazolecarboxylate (R07405, EC 5.4.99.18). Catalysed by 5-(carboxyamino)imidazole ribonucleotide mutase: Y592_07065.
- 1-(5-Phospho-D-ribosyl)-5-amino-4-imidazolecarboxylate <=> 1-(5'-Phosphoribosyl)-5-amino-4-(N-succinocarboxamide)-imidazole. ATP + 1-(5-Phospho-D-ribosyl)-5-amino-4-imidazolecarboxylate + L-Aspartate <=> ADP + Orthophosphate + 1-(5'-Phosphoribosyl)-5-amino-4-(N-succinocarboxamide)-imidazole (R04591, EC 6.3.2.6). Catalysed by phosphoribosylaminoimidazole-succinocarboxamide synthase: Y592_07070.
- 1-(5'-Phosphoribosyl)-5-amino-4-(N-succinocarboxamide)-imidazole <=> 1-(5'-Phosphoribosyl)-5-amino-4-imidazolecarboxamide. 1-(5'-Phosphoribosyl)-5-amino-4-(N-succinocarboxamide)-imidazole <=> Fumarate + 1-(5'-Phosphoribosyl)-5-amino-4-imidazolecarboxamide (R04559, EC 4.3.2.2). Catalysed by adenylosuccinate lyase: Y592_07120.
- 1-(5'-Phosphoribosyl)-5-amino-4-imidazolecarboxamide <=> 1-(5'-Phosphoribosyl)-5-formamido-4-imidazolecarboxamide. 10-Formyltetrahydrofolate + 1-(5'-Phosphoribosyl)-5-amino-4-imidazolecarboxamide <=> Tetrahydrofolate + 1-(5'-Phosphoribosyl)-5-formamido-4-imidazolecarboxamide (R04560, EC 2.1.2.3). Catalysed by phosphoribosylaminoimidazolecarboxamide formyltransferase / IMP cyclohydrolase: Y592_03345.
- D-Fructose <=> D-Fructose 6-phosphate. ATP + D-Fructose <=> ADP + D-Fructose 6-phosphate (R00760, EC 2.7.1.4). Catalysed by fructokinase: Y592_06210.
- UDP-glucose <=> Sucrose 6'-phosphate. UDP-glucose + D-Fructose 6-phosphate <=> UDP + Sucrose 6'-phosphate (R00766, EC 2.4.1.14). Catalysed by sucrose-phosphate synthase: Y592_06205.
- Sucrose <=> D-Fructose. Sucrose + H2O <=> D-Fructose + D-Glucose (R00801, EC 3.2.1.20). Catalysed by alpha-glucosidase: Y592_08865.
- Enzyme N6-(dihydrolipoyl)lysine + NAD+ <=> Enzyme N6-(lipoyl)lysine + NADH + H+ (R07618, EC 1.8.1.4). Catalysed by dihydrolipoyl dehydrogenase: Y592_04380.

[Other genes on the map]
- Y592_01950: pyruvate phosphate dikinase [K01006; EC 2.7.9.1]
- Y592_03130: phosphate acyltransferase [K03621; EC 2.3.1.274]

[Modules complete in this genome]
- Cysteine biosynthesis, serine => cysteine (M00021)
